# De Novo Triacylglycerol Biosynthesis TG(20:3(8Z,11Z,14Z)/18:1(9Z)/20:4(5Z,8Z,11Z,14Z)) (PW162257)

Organism: Bos taurus
Category: Metabolic
Propagated by homology from PW035926

## Summary
A triglyceride (TG, triacylglycerol, TAG, or triacylglyceride) is an ester derived from glycerol and three fatty acids. Triglycerides are the main constituents of body fat in humans and other animals, as well as vegetable fat. They are also present in the blood to enable the bidirectional transference of adipose fat and blood glucose from the liver, and are a major component of human skin oils. (Wikipedia) De novo biosynthesis of triglycerides is also known as the phosphatidic acid pathway, and it is mainly associated with the liver and adipose tissue. All membrane-localized enzymes are coloured dark green in the image. First, dihydroxyacetone phosphate (or glycerone phosphate) from glycolysis is used by the cytosolic enzyme glycerol-3-phosphate dehydrogenase [NAD(+)] to synthesize sn-glycerol 3-phosphate. Second, the mitochondrial outer membrane enzyme glycerol-3-phosphate acyltransferase esterifies an acyl-group to the sn-1 position of sn-glycerol 3-phosphate to form 1-acyl-sn-glycerol 3-phosphate (lysophosphatidic acid or LPA). The next three steps are localized to the endoplasmic reticulum membrane. The enzyme 1-acyl-sn-glycerol-3-phosphate acyltransferase converts LPA into phosphatidic acid (1,2-diacyl-sn-glycerol 3-phosphate) by esterifying an acyl-group to the sn-2 position of the glycerol backbone. Next, magnesium-dependent phosphatidate phosphatase catalyzes the conversion of phosphatidic acid into diacylglycerol. Last, the enzyme diacylglycerol O-acyltransferase synthesizes triacylglycerol from diacylglycerol and a fatty acyl-CoA.

## Reactions among these elements
1. Dihydroxyacetone phosphate + NADH => Glycerol 3-phosphate + NAD; catalyst: Glycerol-3-phosphate dehydrogenase [NAD(+)], cytoplasmic (GPD1)
2. Dihomo-γ-Linolenoyl-CoA + Glycerol 3-phosphate => Coenzyme A + LysoPA(20:3(8Z,11Z,14Z)/0:0); catalyst: Glycerol-3-phosphate acyltransferase (GNPAT)
3. LysoPA(20:3(8Z,11Z,14Z)/0:0) + Oleoyl-CoA => Coenzyme A + PA(20:3(8Z,11Z,14Z)/18:1(9Z)); catalyst: 1-Acyl-sn-glycerol-3-phosphate acyltransferase
4. PA(20:3(8Z,11Z,14Z)/18:1(9Z)) + Water => DG(20:3(8Z,11Z,14Z)/18:1(9Z)/0:0) + Phosphate; catalyst: Phosphatidate phosphatase
5. DG(20:3(8Z,11Z,14Z)/18:1(9Z)/0:0) + Arachidonyl-CoA => TG(20:3(8Z,11Z,14Z)/18:1(9Z)/20:4(5Z,8Z,11Z,14Z)) + Coenzyme A; catalyst: Diacylglycerol O-acyltransferase

## Proteins
Glycerol-3-phosphate dehydrogenase [NAD(+)], cytoplasmic (GPD1, Q5EA88)

## Metabolites
Arachidonyl-CoA; Coenzyme A; DG(20:3(8Z,11Z,14Z)/18:1(9Z)/0:0); Dihomo-γ-Linolenoyl-CoA; Dihydroxyacetone phosphate; Glycerol 3-phosphate; Hydrogen Ion; LysoPA(20:3(8Z,11Z,14Z)/0:0); NAD; NADH; Oleoyl-CoA; PA(20:3(8Z,11Z,14Z)/18:1(9Z)); Phosphate; TG(20:3(8Z,11Z,14Z)/18:1(9Z)/20:4(5Z,8Z,11Z,14Z)); Water